AGORA2 Staphylococcus aureus subsp aureus A017934 97: Pentose and glucuronate interconversions
Organism: Staphylococcus aureus subsp aureus A017934 97
3 reactions and 3 genes.

1. L-arabinitol:NADP oxidoreductase, EC 1.1.1.21
   L-arabinitol + NADP+ ⇌ L-arabinose + H+ + NADPH  (cytosol)
   Genes: SHAG_RS11825 or SHAG_RS06870

2. L-ribulose-5-phosphate 3-epimerase, EC 5.1.3.22, 5.-.-.-
   L-Ribulose 5-phosphate ⇌ L-Xylulose 5-phosphate  (cytosol)
   Genes: 585147.3.793_38.peg

3. UDPglucoseNAD+ oxidoreductase, EC 1.1.1.22
   H2O + 2 NAD+ + UDPglucose ⇌ 3 H+ + 2 NADH + UDP-D-glucuronate  (cytosol)